Phenylalanine, tyrosine and tryptophan biosynthesis in an organism or community that the file does not name
Subsystem of GCF_964062635.1_Pediococcus_ethanolidurans_CIRM-BIA2669_protein_gapfilled_noO2_appliedMedium (Shinzen31/content), a genome-scale metabolic model of an organism or community that the file does not name. It holds 4 reactions and 4 genes.
The model file names no subsystems; reactions are grouped by the subsystem or pathway that their identifiers have in BiGG, VMH, KEGG or MetaCyc, so a group may be only a fragment of its pathway.

1. 1-(2-Carboxyphenylamino)-1-deoxy-D-ribulose-5-phosphate carboxy-lyase(cyclizing) (rxn02507_c0), EC 4.1.1.48
   1-(2-carboxyphenylamino)-1-deoxyribulose 5-phosphate + H+ => Indoleglycerol phosphate + H2O + CO2  (cytosol)
   Genes: WP_057805179.1

2. (1S,2R)-1-C-(indol-3-yl)glycerol 3-phosphate D-glyceraldehyde-3-phosphate-lyase (rxn01682_c0), EC 4.1.2.8, 4.2.1.20
   Indoleglycerol phosphate <=> Glyceraldehyde3-phosphate + indol  (cytosol)
   Genes: WP_057805177.1 and WP_216753935.1

3. L-serine hydro-lyase (adding indole; L-tryptophan-forming) (rxn00474_c0), EC 4.2.1.122, 4.2.1.20
   indol + L-Serine => L-Tryptophan + H2O  (cytosol)
   Genes: WP_057805177.1 and WP_216753935.1

4. N-(5-Phospho-D-ribosyl)anthranilate:pyrophosphate phosphoribosyl-transferase (rxn00791_c0), EC 2.4.2.18
   Anthranilate + PRPP => N-5-phosphoribosyl-anthranilate + PPi + H+  (cytosol)
   Genes: WP_216753937.1